C5-BRANCHED DIBASIC ACID METABOLISM in an organism or community that the file does not name
Subsystem of iCHO1766 (KontoravdiLab/Bilevel-strain-design), a genome-scale metabolic model of an organism or community that the file does not name. It holds 8 reactions and 3 genes.

- CoA + ATP(4-) + Mesaconate;(E)-2-Methyl-2-butenedioic acid ⇌ ADP(3-) + phosphate + Mesaconyl-CoA; (2E)-2-Methyl-2-butenedioyl-CoA in the mitochondrion. mesaconate--CoA ligase (ADP-forming), mitochondrial, encoded by 100751457 and 100761589.
- CoA + ATP(4-) + Itaconate(2-); Methylenebutanedioate ⇌ ADP(3-) + phosphate + Itaconyl-CoA(5-); 2-Methylidenebutanedioic acid in the mitochondrion. Itaconate--CoA ligase (ADP-forming), mitochondrial (EC 6.2.1.5), encoded by 100751457 and 100761589.
- CoA + GTP + Itaconate(2-); Methylenebutanedioate ⇌ phosphate + GDP + Itaconyl-CoA(5-); 2-Methylidenebutanedioic acid in the mitochondrion. Itaconate--CoA ligase (GDP-forming), mitochondrial (EC 6.2.1.4), encoded by 100751457 and 100752265.
- H2O + Itaconyl-CoA(5-); 2-Methylidenebutanedioic acid ⇌ (3S)-citramalyl-CoA(5-); 2-Hydroxy-2-methyl-butanedioyl - CoA in the mitochondrion. L-Citramalyl-CoA hydro-lyase, mitochondrial (EC 4.2.1.56), no gene assigned.
- (3S)-citramalyl-CoA(5-); 2-Hydroxy-2-methyl-butanedioyl - CoA → Acetyl-CoA + pyruvate in the mitochondrion. L-Citramalyl-CoA pyruvate-lyase (EC 4.1.3.25), no gene assigned.
- (3S)-citramalyl-CoA(5-); 2-Hydroxy-2-methyl-butanedioyl - CoA ⇌ H2O + Mesaconyl-CoA; (2E)-2-Methyl-2-butenedioyl-CoA in the mitochondrion. methylglutaconase, mitochondrial, no gene assigned.
- CoA + Mesaconate;(E)-2-Methyl-2-butenedioic acid + GTP ⇌ phosphate + Mesaconyl-CoA; (2E)-2-Methyl-2-butenedioyl-CoA + GDP in the mitochondrion. mesaconate--CoA ligase (GDP-forming), encoded by 100752265 and 100751457.
- H2O + Mesaconyl-CoA; (2E)-2-Methyl-2-butenedioyl-CoA → Acetyl-CoA + pyruvate in the mitochondrion. Mesaconyl-CoA pyruvate-lyase, no gene assigned.

Genes: 100751457, 100761589, 100752265